One subsystem of AGORA2 Escherichia coli PA10, a genome-scale metabolic model of Escherichia coli PA10, version 2.01: 14 reactions and 15 genes.

reaction | equation | compartment | EC | gene rule | PMID
5aizc decarboxylase | 5-amino-1-(5-phospho-D-ribosyl)imidazole-4-carboxylate + H+ -> 5-amino-1-(5-phospho-D-ribosyl)imidazole + CO2 | cytosol | 4.1.1.21 | (ECPA10_RS03710 and ECPA10_RS03715) or ECPA10_RS03710 or ECPA10_RS03715 | -
Adenosine Deaminase | Adenosine + H2O + H+ -> Inosine + Ammonium | cytosol | 3.5.4.4 | ECPA10_RS12355 | -
Purine-Nucleoside Phosphorylase (Inosine) | Inosine + phosphate <-> Hypoxanthine + alpha-D-Ribose 1-phosphate | cytosol | 2.4.2.1, 2.4.2.15 | ECPA10_RS29545 | -
Purine-Nucleoside Phosphorylase (Deoxyinosine) | Deoxyinosine + phosphate <-> 2-Deoxy-D-ribose 1-phosphate + Hypoxanthine | cytosol | 2.4.2.1, 2.4.2.4 | ECPA10_RS29545 | -
Purine-Nucleoside Phosphorylase (Deoxyadenosine) | 2-deoxyadenosine + phosphate <-> 2-Deoxy-D-ribose 1-phosphate + Adenine | cytosol | 2.4.2.1 | ECPA10_RS29545 | -
Purine-Nucleoside Phosphorylase (Deoxyguanosine) | Deoxyguanosine + phosphate <-> 2-Deoxy-D-ribose 1-phosphate + Guanine | cytosol | 2.4.2.1, 2.4.2.4 | ECPA10_RS29545 | -
Guanine Deaminase | Guanine + H2O + H+ -> Ammonium + Xanthine | cytosol | 3.5.4.3 | ECPA10_RS21190 | -
Xanthine phosphoribosyltransferase, reversible | Diphosphate + Xanthosine 5-phosphate <-> 5-Phospho-alpha-D-ribose 1-diphosphate + Xanthine | cytosol | 2.4.2.22, 2.4.2.8 | ECPA10_RS01010 or ECPA10_RS01795 | -
Xanthine:NAD+ Oxidoreductase | H2O + NAD+ + Xanthine -> H+ + NADH + Urate | cytosol | 1.17.1.4 | ECPA10_RS02325 or (ECPA10_RS21105 and ECPA10_RS21115 and ECPA10_RS21110) | -
Purine-Nucleoside Phosphorylase (Guanosine) | Guanosine + phosphate <-> Guanine + alpha-D-Ribose 1-phosphate | cytosol | 2.4.2.1, 2.4.2.15 | ECPA10_RS29545 | -
adenosine hydrolase | Adenosine + H2O -> Adenine + D-ribose | cytosol | 3.2.2.8 | ECPA10_RS16855 or ECPA10_RS00510 | -
5-Nucleotidase (IMP) | H2O + IMP -> Inosine + phosphate | cytosol | 3.1.3.5, 3.1.3.99 | ECPA10_RS03465 | -
ureidoglycolate dehydrogenase | NAD+ + (-)-Ureidoglycolate -> H+ + NADH + Oxalureate | cytosol | 1.1.1.154 | ECPA10_RS03685 | -
(S)-urdglyc[c]:nad[c]P+ oxidoreductase | NADP+ + (-)-Ureidoglycolate <-> H+ + NADPH + Oxalureate | cytosol | 1.1.1.154 | ECPA10_RS03685 | -

Genes: ECPA10_RS03710, ECPA10_RS03715, ECPA10_RS12355, ECPA10_RS16855, ECPA10_RS00510, ECPA10_RS21190, ECPA10_RS03465, ECPA10_RS29545, ECPA10_RS03685, ECPA10_RS01010, ECPA10_RS01795, ECPA10_RS02325, ECPA10_RS21105, ECPA10_RS21115, ECPA10_RS21110

Subsystem: Purine catabolism